A KEGG organism pathway
Organism: Brevundimonas sp. SGAir0440 (Prokaryotes > Bacteria > Alphaproteobacteria > Brevundimonas)
Genes are placed on KEGG's reference pathway by orthology. The organism may not use every step.

Reactions:
- 5-Fluoromuconolactone => 2-Maleylacetate. 5-Fluoromuconolactone + H2O <=> 2-Maleylacetate + Hydrofluoric acid (R08120, EC 3.1.1.45). Catalysed by carboxymethylenebutenolidase: E7T10_02175.
- 4-Fluoromuconolactone => 2-Maleylacetate. 4-Fluoromuconolactone + H2O <=> 2-Maleylacetate + Hydrofluoric acid (R08121, EC 3.1.1.45). Catalysed by carboxymethylenebutenolidase: E7T10_02175.

This pathway is Fluorobenzoate degradation - Brevundimonas sp. SGAir0440.
KEGG pathway brev00364
Class: Metabolism > Xenobiotics biodegradation and metabolism
